One subsystem of Published model iRC1080, a genome-scale metabolic model of an organism that the file does not name: 3 reactions and 11 genes.
The model file names no subsystems; reactions are grouped by the subsystem or pathway that their identifiers have in BiGG, VMH, KEGG or MetaCyc, so a group may be only a fragment of its pathway.

1. (FeFe)-hydrogenase, chloroplast, EC 1.12.7.2, 1.12.99.-
   2 Reduced ferredoxin ⇌ 2 Oxidized ferredoxin + H2 + 2 H+  (chloroplast)
   Genes: (CRv4_Au5.s3.g11137.t1 [CRv4_Au5_DOT_s3_DOT_g11137_DOT_t1] and CRv4_Au5.s16.g6229.t1 [CRv4_Au5_DOT_s16_DOT_g6229_DOT_t1]) or (CRv4_Au5.s3.g11137.t1 [CRv4_Au5_DOT_s3_DOT_g11137_DOT_t1] and CRv4_Au5.s17.g7064.t1 [CRv4_Au5_DOT_s17_DOT_g7064_DOT_t1]) or (CRv4_Au5.s3.g11137.t1 [CRv4_Au5_DOT_s3_DOT_g11137_DOT_t1] and CRv4_Au5.s3.g10824.t1 [CRv4_Au5_DOT_s3_DOT_g10824_DOT_t1]) or (CRv4_Au5.s3.g11137.t1 [CRv4_Au5_DOT_s3_DOT_g11137_DOT_t1] and CRv4_Au5.s6.g13523.t1 [CRv4_Au5_DOT_s6_DOT_g13523_DOT_t1]) or (CRv4_Au5.s3.g11137.t1 [CRv4_Au5_DOT_s3_DOT_g11137_DOT_t1] and CRv4_Au5.s7.g14133.t1 [CRv4_Au5_DOT_s7_DOT_g14133_DOT_t1]) or (CRv4_Au5.s9.g15404.t1 [CRv4_Au5_DOT_s9_DOT_g15404_DOT_t1] and CRv4_Au5.s16.g6229.t1 [CRv4_Au5_DOT_s16_DOT_g6229_DOT_t1]) or (CRv4_Au5.s9.g15404.t1 [CRv4_Au5_DOT_s9_DOT_g15404_DOT_t1] and CRv4_Au5.s17.g7064.t1 [CRv4_Au5_DOT_s17_DOT_g7064_DOT_t1]) or (CRv4_Au5.s9.g15404.t1 [CRv4_Au5_DOT_s9_DOT_g15404_DOT_t1] and CRv4_Au5.s3.g10824.t1 [CRv4_Au5_DOT_s3_DOT_g10824_DOT_t1]) or (CRv4_Au5.s9.g15404.t1 [CRv4_Au5_DOT_s9_DOT_g15404_DOT_t1] and CRv4_Au5.s6.g13523.t1 [CRv4_Au5_DOT_s6_DOT_g13523_DOT_t1]) or (CRv4_Au5.s9.g15404.t1 [CRv4_Au5_DOT_s9_DOT_g15404_DOT_t1] and CRv4_Au5.s7.g14133.t1 [CRv4_Au5_DOT_s7_DOT_g14133_DOT_t1])

2. (FeFe)-hydrogenase, cytoplasm, EC 1.12.7.2, 1.12.99.-
   2 Reduced ferredoxin ⇌ 2 Oxidized ferredoxin + H2 + 2 H+  (cytosol)
   Genes: (CRv4_Au5.s3.g11137.t1 [CRv4_Au5_DOT_s3_DOT_g11137_DOT_t1] and CRv4_Au5.s1.g1092.t1 [CRv4_Au5_DOT_s1_DOT_g1092_DOT_t1]) or (CRv4_Au5.s3.g11137.t1 [CRv4_Au5_DOT_s3_DOT_g11137_DOT_t1] and CRv4_Au5.s12.g2838.t1 [CRv4_Au5_DOT_s12_DOT_g2838_DOT_t1]) or (CRv4_Au5.s3.g11137.t1 [CRv4_Au5_DOT_s3_DOT_g11137_DOT_t1] and CRv4_Au5.s6.g13230.t1 [CRv4_Au5_DOT_s6_DOT_g13230_DOT_t1]) or (CRv4_Au5.s9.g15404.t1 [CRv4_Au5_DOT_s9_DOT_g15404_DOT_t1] and CRv4_Au5.s1.g1092.t1 [CRv4_Au5_DOT_s1_DOT_g1092_DOT_t1]) or (CRv4_Au5.s9.g15404.t1 [CRv4_Au5_DOT_s9_DOT_g15404_DOT_t1] and CRv4_Au5.s12.g2838.t1 [CRv4_Au5_DOT_s12_DOT_g2838_DOT_t1]) or (CRv4_Au5.s9.g15404.t1 [CRv4_Au5_DOT_s9_DOT_g15404_DOT_t1] and CRv4_Au5.s6.g13230.t1 [CRv4_Au5_DOT_s6_DOT_g13230_DOT_t1])

3. (FeFe)-hydrogenase, mitochondria, EC 1.12.7.2, 1.12.99.-
   2 Reduced ferredoxin ⇌ 2 Oxidized ferredoxin + H2 + 2 H+  (mitochondria)
   Genes: (CRv4_Au5.s3.g11137.t1 [CRv4_Au5_DOT_s3_DOT_g11137_DOT_t1] and CRv4_Au5.s12.g4262.t1 [CRv4_Au5_DOT_s12_DOT_g4262_DOT_t1]) or (CRv4_Au5.s9.g15404.t1 [CRv4_Au5_DOT_s9_DOT_g15404_DOT_t1] and CRv4_Au5.s12.g4262.t1 [CRv4_Au5_DOT_s12_DOT_g4262_DOT_t1])

Subsystem: Pyruvate metabolism;Glyoxylate metabolism